Cardiolipin Biosynthesis CL(i-15:0/i-15:0/18:2(9Z,11Z)/i-24:0) (PW450986)

Organism: Homo sapiens
Category: Metabolic

Reactions among these elements
1. Dihydroxyacetone phosphate + NADH => Glycerol 3-phosphate + NAD; enzyme: Glycerol-3-phosphate dehydrogenase [NAD(+)], cytoplasmic (GPD1)
2. Isopentadecanoyl-CoA + Glycerol 3-phosphate => Coenzyme A + LysoPA(i-15:0/0:0); enzyme: Glycerol-3-phosphate acyltransferase

Proteins
Glycerol-3-phosphate dehydrogenase [NAD(+)], cytoplasmic (GPD1, P21695); 1-Acyl-sn-glycerol-3-phosphate acyltransferase epsilon (AGPAT5, Q9NUQ2); Phosphatidate cytidylyltransferase 2 (CDS2, O95674); CDP-diacylglycerol--glycerol-3-phosphate 3-phosphatidyltransferase, mitochondrial (PGS1, Q32NB8); Phosphatidylglycerophosphatase and protein-tyrosine phosphatase 1 (PTPMT1, Q8WUK0); Cardiolipin synthase (CRLS1, Q9UJA2); Glycerol-3-phosphate acyltransferase

Genes in the diagram
GPAM

Metabolites
CDP-DG(18:2(9Z,11Z)/i-24:0); CDP-DG(i-15:0/i-15:0); Coenzyme A; Cytidine monophosphate; Cytidine triphosphate; Dihydroxyacetone phosphate; Glycerol 3-phosphate; Hydrogen Ion; Isopentadecanoyl-CoA; LysoPA(i-15:0/0:0); NAD; NADH; PA(i-15:0/i-15:0); PG(16:0/16:0); Phosphate; Pyrophosphate; Water

Summary
Cardiolipin (CL) is an important component of the inner mitochondrial membrane where it constitutes about 20% of the total lipid composition. It is essential for the optimal function of numerous enzymes that are involved in mitochondrial energy metabolism (Wikipedia). Cardiolipin biosynthesis occurs mainly in the mitochondria, but there also exists an alternative synthesis route for CDP-diacylglycerol that takes place in the endoplasmic reticulum. This second route may supplement this pathway. All membrane-localized enzymes are coloured dark green in the image. First, dihydroxyacetone phosphate (or glycerone phosphate) from glycolysis is used by the cytosolic enzyme glycerol-3-phosphate dehydrogenase [NAD(+)] to synthesize sn-glycerol 3-phosphate. Second, the mitochondrial outer membrane enzyme glycerol-3-phosphate acyltransferase esterifies an acyl-group to the sn-1 position of sn-glycerol 3-phosphate to form 1-acyl-sn-glycerol 3-phosphate (lysophosphatidic acid or LPA). Third, the enzyme 1-acyl-sn-glycerol-3-phosphate acyltransferase converts LPA into phosphatidic acid (PA or 1,2-diacyl-sn-glycerol 3-phosphate) by esterifying an acyl-group to the sn-2 position of the glycerol backbone. PA is then transferred to the inner mitochondrial membrane to continue cardiolipin synthesis. Fourth, magnesium-dependent phosphatidate cytidylyltransferase catalyzes the conversion of PA into CDP-diacylglycerol. Fifth, CDP-diacylglycerol--glycerol-3-phosphate 3-phosphatidyltransferase synthesizes phosphatidylglycerophosphate (PGP). Sixth, phosphatidylglycerophosphatase and protein-tyrosine phosphatase dephosphorylates PGP to form phosphatidylglycerol (PG). Last, cardiolipin synthase catalyzes the synthesis of cardiolipin by transferring a phosphatidyl group from a second CDP-diacylglycerol to PG. It requires a divalent metal cation cofactor.

References
PMID 16678169, PMID 21173190, PMID 22409430, PMID 18238778, PMID 16460752